A KEGG organism pathway
Organism: Salmonella enterica subsp. enterica serovar Typhimurium 14028S (Prokaryotes > Bacteria > Enterobacteria > Salmonella)
Projected from a reference pathway through KEGG orthologs, so not all of it need apply to this organism.

Interactions and regulation (reference wiring, genes placed by orthology)
  ygiY activates ygiX, kdpE and yfhA by phosphorylation.
  ygiX induces expression of flhD and flhC.
  yfhK activates yfhA by phosphorylation.
  luxS is linked to R-THMF (relation type not given).
  R-THMF is linked to ydeW (relation type not given).
  ydeW represses expression of ego, yneA, ydeY, ydeZ, yneB, yneC, ydeV and ydeW.
  sdiA induces expression of STM14_2906 [gadC].
  crp induces expression of zur.

Genes
  luxS (STM14_3402): S-ribosylhomocysteinase [K07173; EC 4.4.1.21]
  hfq (STM14_5242): RNA-binding protein Hfq [K03666]
  trpE (STM14_2086): anthranilate synthase component I [K01657; EC 4.1.3.27]
  aroG (STM14_0884): phospho-2-dehydro-3-deoxyheptonate aldolase [K01626; EC 2.5.1.54]
  aroH (STM14_1635): phospho-2-dehydro-3-deoxyheptonate aldolase [K01626; EC 2.5.1.54]
  aroF (STM14_3271): phospho-2-dehydro-3-deoxyheptonate aldolase [K01626; EC 2.5.1.54]
  ygiY (STM14_3850): sensor protein QseC [K07645; EC 2.7.13.3]
  ygiX (STM14_3849): DNA-binding transcriptional regulator QseB [K07666]
  yfhK (STM14_3143): putative sensor kinase [K07711; EC 2.7.13.3]
  yfhA (STM14_3141): putative transcriptional regulator [K07715]
  flhD (STM14_2341): transcriptional activator FlhD [K02403]
  flhC (STM14_2340): transcriptional activator FlhC [K02402]
  kdpE (STM14_0821): DNA-binding transcriptional activator KdpE [K07667]
  sdiA (STM14_2368): DNA-binding transcriptional activator SdiA [K07782]
  STM14_2906: putative amino acid transporter [K20265]
  yneA (STM14_4902): putative sugar transport protein [K10555]
  ydeY (STM14_4900): putative sugar transport protein [K10556]
  ydeZ (STM14_4901): putative sugar transport protein [K10557]
  ego (STM14_4899): putative ABC-type aldose transport system ATPase component [K10558]
  ydeV (STM14_4896): autoinducer-2 (AI-2) kinase [K11216; EC 2.7.1.189]
  ydeW (STM14_4897): putative transcriptional repressor [K11531]
  yneB (STM14_4903): aldolase [K08321; EC 2.3.1.245]
  yneC (STM14_4904): autoinducer-2 (AI-2) modifying protein LsrG [K11530; EC 5.3.1.32]
  livK (STM14_4290): high-affinity branched-chain amino acid transporter [K01999]
  livJ (STM14_4294): high-affinity branched-chain amino acid transporter [K01999]
  livH (STM14_4289): branched-chain amino acid transporter permease subunit LivH [K01997]
  livM (STM14_4288): leucine/isoleucine/valine transporter permease subunit [K01998]
  livG (STM14_4287): leucine/isoleucine/valine transporter ATP-binding subunit [K01995]
  livF (STM14_4286): leucine/isoleucine/valine transporter ATP-binding subunit [K01996]
  rcsA (STM14_2403): colanic acid capsular biosynthesis activation protein A [K07781]
  yciR (STM14_2058): RNase II stability modulator [K14051; EC 3.1.4.52]
  fadD (STM14_2199): long-chain-fatty-acid--CoA ligase [K01897; EC 6.2.1.3]
  crp (STM14_4173): cAMP-regulatory protein [K10914]
  zur (STM14_5098): zinc uptake transcriptional repressor [K09823]
  ribA (STM14_2069): GTP cyclohydrolase II [K01497; EC 3.5.4.25]
  ribD (STM14_0493): bifunctional diaminohydroxyphosphoribosylaminopyrimidine deaminase/5-amino-6-(5-phosphoribosylamino)uracil reductase [K11752; EC 3.5.4.26, 1.1.1.193]
  ydcZ (STM14_1926): putative inner membrane protein [K09936]
  STM14_4274: putative inner membrane protein [K09936]
  STM14_0408: outer membrane efflux-like protein [K18139]
  mppA (STM14_2027): periplasmic murein tripeptide transport protein [K15580]
  oppA (STM14_2110): oligopeptide transport protein [K15580]
  oppB (STM14_2109): oligopeptide transporter permease [K15581]
  oppC (STM14_2108): oligopeptide transport protein [K15582]
  oppD (STM14_2107): oligopeptide transporter ATP-binding component [K15583]
  oppF (STM14_2106): oligopeptide transport protein [K10823]
  STM14_1515: putative ABC transporter periplasmic binding protein [K02035]
  STM14_1516: putative ABC transporter protein [K02033]
  STM14_1517: putative ABC transporter protein [K02034]
  STM14_1518: putative ABC-type transport system ATPase component [K02031]
  STM14_1519: putative ABC-type transport system ATPase component [K02032]
  yidC (STM14_4637): putative inner membrane protein translocase component YidC [K03217]
  secE (STM14_4984): preprotein translocase subunit SecE [K03073]
  secG (STM14_3976): preprotein translocase subunit SecG [K03075]
  secY (STM14_4123): preprotein translocase subunit SecY [K03076]
  yajC (STM14_0481): preprotein translocase subunit YajC [K03210]
  secA (STM14_0162): preprotein translocase subunit SecA [K03070; EC 7.4.2.8]
  ftsY (STM14_4299): cell division protein FtsY [K03110]
  secB (STM14_4461): preprotein translocase subunit SecB [K03071]
  ffh (STM14_3281): signal recognition particle protein [K03106; EC 3.6.5.4]

Name of this pathway: Quorum sensing - Salmonella enterica subsp. enterica serovar Typhimurium 14028S
KEGG pathway seo02024
Class: Cellular Processes > Cellular community - prokaryotes
